A KEGG organism pathway
Organism: Burkholderia sp. CCGE1003 (Prokaryotes > Bacteria > Betaproteobacteria > Burkholderia)
Genes are placed on KEGG's reference pathway by orthology. The organism may not use every step.

[Reactions]
  Hydrogen selenide => Selenophosphoric acid. ATP + Hydrogen selenide + H2O <=> AMP + Selenophosphoric acid + Orthophosphate (R03595, EC 2.7.9.3). Catalysed by selenide, water dikinase: BC1003_4379.
  Selenate => Adenylyl selenate. ATP + Selenate <=> Diphosphate + Adenylyl selenate (R04929, EC 2.7.7.4). Catalysed by sulfate adenylyltransferase subunit 1: BC1003_0841; sulfate adenylyltransferase subunit 2: BC1003_0840.
  L-Selenocystathionine => Selenohomocysteine. L-Selenocystathionine + H2O <=> Selenohomocysteine + Ammonia + Pyruvate (R04941, EC 4.4.1.13). Catalysed by cysteine-S-conjugate beta-lyase: BC1003_1564.
  Selenohomocysteine => L-Selenomethionine. Selenohomocysteine + 5-Methyltetrahydropteroyltri-L-glutamate <=> L-Selenomethionine + Tetrahydropteroyltri-L-glutamate (R09365, EC 2.1.1.13). Catalysed by 5-methyltetrahydrofolate--homocysteine methyltransferase: BC1003_0215, BC1003_0216.
  L-Selenomethionine => Selenomethionyl-tRNA(Met). ATP + L-Selenomethionine + tRNA(Met) <=> AMP + Diphosphate + Selenomethionyl-tRNA(Met) (R04773, EC 6.1.1.10). Catalysed by methionyl-tRNA synthetase: BC1003_0876.
  Selenite => Hydrogen selenide. Hydrogen selenide + 3 NADP+ + 3 H2O <=> Selenite + 3 NADPH + 5 H+ (R03596, EC 1.8.1.9). Catalysed by thioredoxin reductase (NADPH): BC1003_0895, BC1003_3566, BC1003_1839, BC1003_5327, BC1003_4683, BC1003_1784.
  Methylselenic acid => Methaneselenol. 2 NADPH + 2 H+ + Methylselenic acid <=> 2 NADP+ + 2 H2O + Methaneselenol (R09372, EC 1.8.1.9). Catalysed by thioredoxin reductase (NADPH): BC1003_0895, BC1003_3566, BC1003_1839, BC1003_5327, BC1003_4683, BC1003_1784.

The pathway described above: Selenocompound metabolism - Burkholderia sp. CCGE1003
KEGG pathway bgf00450
Class: Metabolism > Metabolism of other amino acids
